Pathway: Biosynthesis of secondary metabolites - Paenibacillus borealis (part 2 of 3)
KEGG pathway pbd01110
Organism: Paenibacillus borealis (Prokaryotes > Bacteria > Bacilli > Paenibacillus)
Derived from the reference map by orthology, which does not show that the pathway is active here.

[Ornithine-ammonia cycle (module M00978, partly present)]
4) L-Citrulline <=> N-(L-Arginino)succinate. ATP + L-Citrulline + L-Aspartate <=> AMP + Diphosphate + N-(L-Arginino)succinate (R01954, EC 6.3.4.5). Catalysed by argininosuccinate synthase: PBOR_33430.
5) N-(L-Arginino)succinate <=> L-Arginine. N-(L-Arginino)succinate <=> Fumarate + L-Arginine (R01086, EC 4.3.2.1). Catalysed by argininosuccinate lyase: PBOR_33425.
6) L-Arginine <=> CO2 + Ammonia. Reaction R13308. No gene is listed for this step.

[Glyoxylate cycle (module M00012, partly present)]
1) Acetyl-CoA + Oxaloacetate <=> Citrate. Citrate + CoA <=> Acetyl-CoA + H2O + Oxaloacetate (R00351, EC 2.3.3.1, 2.3.3.5). Catalysed by citrate synthase: PBOR_16330; 2-methylcitrate synthase: PBOR_11655.
2) Citrate <=> cis-Aconitate. Citrate <=> cis-Aconitate + H2O (R01325, EC 4.2.1.3). Catalysed by aconitate hydratase A / 2-methylisocitrate dehydratase: PBOR_03205.
3) cis-Aconitate <=> Isocitrate. Isocitrate <=> cis-Aconitate + H2O (R01900, EC 4.2.1.3). Catalysed by aconitate hydratase A / 2-methylisocitrate dehydratase: PBOR_03205.
4) Isocitrate <=> Glyoxylate. Reaction R00479. No gene is listed for this step.
5) Acetyl-CoA + Glyoxylate => (S)-Malate. Reaction R00472 or R00473 then R10612. No gene is listed for this step.
6) (S)-Malate <=> Oxaloacetate. (S)-Malate + NAD+ <=> Oxaloacetate + NADH + H+ (R00342, EC 1.1.1.37). Catalysed by malate dehydrogenase: PBOR_11665.

[Phenylalanine biosynthesis, chorismate => phenylpyruvate => phenylalanine (module M00024, partly present)]
1) Chorismate <=> Prephenate (R01715, EC 5.4.99.5). Catalysed by chorismate mutase: PBOR_23285; chorismate mutase: PBOR_28470; 3-deoxy-7-phosphoheptulonate synthase / chorismate mutase: PBOR_31930.
2) Prephenate <=> Phenylpyruvate. Prephenate <=> Phenylpyruvate + H2O + CO2 (R01373, EC 4.2.1.51). Catalysed by prephenate dehydratase: PBOR_28455.
3) Phenylpyruvate <=> L-Phenylalanine. L-Phenylalanine + 2-Oxoglutarate <=> Phenylpyruvate + L-Glutamate (R00694, EC 2.6.1.9). Catalysed by histidinol-phosphate aminotransferase: PBOR_23250.

[Trehalose biosynthesis, D-glucose-1P => trehalose (module M00565, partly present)]
1) D-Glucose 1-phosphate <=> ADP-glucose. ATP + D-Glucose 1-phosphate <=> Diphosphate + ADP-glucose (R00948, EC 2.7.7.27). Catalysed by glucose-1-phosphate adenylyltransferase: glgC (PBOR_03060), PBOR_03065, glgC (PBOR_20095).
2) ADP-glucose <=> Amylose. ADP-glucose + Amylose <=> ADP + Amylose (R02421, EC 2.4.1.21). Catalysed by starch synthase: PBOR_20085.
3) Amylose <=> Starch (R02110, EC 2.4.1.18). Catalysed by 1,4-alpha-glucan branching enzyme: PBOR_20090.
4) Starch <=> Maltodextrin. Reaction R11261. No gene is listed for this step.
5) Maltodextrin <=> 1-alpha-D-[(1->4)-alpha-D-Glucosyl](n-1)-alpha-D-glucopyranoside. Reaction R01824. No gene is listed for this step.
6) 1-alpha-D-[(1->4)-alpha-D-Glucosyl](n-1)-alpha-D-glucopyranoside <=> alpha,alpha-Trehalose. Reaction R11256. No gene is listed for this step.

[Further reactions]
trans,trans-Farnesyl diphosphate <=> Presqualene diphosphate. 2 trans,trans-Farnesyl diphosphate <=> Diphosphate + Presqualene diphosphate (R00702, EC 2.5.1.96). Catalysed by 4,4'-diapophytoene synthase: PBOR_33895.
15-cis-Phytoene <=> all-trans-Phytofluene. 15-cis-Phytoene + Acceptor <=> all-trans-Phytofluene + Reduced acceptor (R09692, EC 1.3.99.28, 1.3.99.29, 1.3.99.31). Catalysed by phytoene desaturase: PBOR_33900.
all-trans-Phytofluene <=> all-trans-zeta-Carotene. all-trans-Phytofluene + Acceptor <=> all-trans-zeta-Carotene + Reduced acceptor (R04787, EC 1.3.99.28, 1.3.99.29, 1.3.99.31). Catalysed by phytoene desaturase: PBOR_33900.
all-trans-zeta-Carotene <=> all-trans-Neurosporene. all-trans-zeta-Carotene + Reduced acceptor + Oxygen <=> all-trans-Neurosporene + 2 H2O + Acceptor (R04798, EC 1.3.99.26, 1.3.99.28, 1.3.99.31). Catalysed by phytoene desaturase: PBOR_33900.
all-trans-Neurosporene <=> Lycopene. all-trans-Neurosporene + Reduced acceptor + Oxygen <=> Lycopene + Acceptor + 2 H2O (R04800, EC 1.3.99.26, 1.3.99.31). Catalysed by phytoene desaturase: PBOR_33900.
Acetyl-CoA <=> Acetoacetyl-CoA. 2 Acetyl-CoA <=> CoA + Acetoacetyl-CoA (R00238, EC 2.3.1.9). Catalysed by acetyl-CoA C-acetyltransferase: PBOR_22070, PBOR_25200.
trans-Anhydromevalonate 5-phosphate <=> Isopentenyl phosphate. trans-Anhydromevalonate 5-phosphate <=> Isopentenyl phosphate + CO2 (R12895, EC 4.1.1.126). Catalysed by flavin prenyltransferase: PBOR_23325, PBOR_31220.
2-Phosphoglycolate <=> Glycolate. 2-Phosphoglycolate + H2O <=> Glycolate + Orthophosphate (R01334, EC 3.1.3.18). Catalysed by phosphoglycolate phosphatase: PBOR_10100, PBOR_11420, PBOR_17515, PBOR_21980.
Hydrogen peroxide <=> Oxygen. 2 Hydrogen peroxide <=> Oxygen + 2 H2O (R00009, EC 1.11.1.6). Catalysed by catalase: PBOR_04580, PBOR_35230.
Glyoxylate + L-Glutamate <=> 2-Oxoglutarate + Glycine. Glycine + 2-Oxoglutarate <=> Glyoxylate + L-Glutamate (R00372, EC 2.6.1.44, 2.6.1.-). Catalysed by alanine-glyoxylate transaminase / (R)-3-amino-2-methylpropionate-pyruvate transaminase: PBOR_02645; 2-aminoadipate transaminase: PBOR_10740, PBOR_27395.
Glycine <=> L-Serine. 5,10-Methylenetetrahydrofolate + Glycine + H2O <=> Tetrahydrofolate + L-Serine (R00945, EC 2.1.2.1). Catalysed by glycine hydroxymethyltransferase: PBOR_14695, PBOR_33800.
Glycine <=> Ammonia. Glycine + Tetrahydrofolate + NAD+ <=> 5,10-Methylenetetrahydrofolate + Ammonia + CO2 + NADH + H+ (R01221, EC 1.4.1.27). Catalysed by glycine cleavage system P protein (glycine dehydrogenase) subunit 1: PBOR_33250; glycine cleavage system P protein (glycine dehydrogenase) subunit 2: PBOR_33255; dihydrolipoyl dehydrogenase: PBOR_20200, PBOR_24405; glycine cleavage system T protein (aminomethyltransferase): PBOR_33245; glycine cleavage system H protein: PBOR_33240.
1,4-Dihydroxy-2-naphthoate + all-trans-Polyprenyl diphosphate <=> Demethylmenaquinol. all-trans-Polyprenyl diphosphate + 1,4-Dihydroxy-2-naphthoate <=> Demethylmenaquinol + Diphosphate + CO2 (R10757, EC 2.5.1.74). Catalysed by 1,4-dihydroxy-2-naphthoate polyprenyltransferase: PBOR_34245, PBOR_34255.
Demethylmenaquinol <=> Menaquinol. Demethylmenaquinol + S-Adenosyl-L-methionine <=> Menaquinol + S-Adenosyl-L-homocysteine (R09736, EC 2.1.1.163). Catalysed by demethylmenaquinone methyltransferase / 2-methoxy-6-polyprenyl-1,4-benzoquinol methylase: PBOR_23335.
4-Hydroxybenzoate + all-trans-Polyprenyl diphosphate <=> 4-Hydroxy-3-polyprenylbenzoate. all-trans-Polyprenyl diphosphate + 4-Hydroxybenzoate <=> 4-Hydroxy-3-polyprenylbenzoate + Diphosphate (R05000, EC 2.5.1.39). Catalysed by 4-hydroxybenzoate polyprenyltransferase: PBOR_02650, PBOR_23330.
4-Hydroxy-3-polyprenylbenzoate <=> 2-Polyprenylphenol. 2-Polyprenylphenol + CO2 <=> 4-Hydroxy-3-polyprenylbenzoate (R04985, EC 4.1.1.98). Catalysed by 4-hydroxy-3-polyprenylbenzoate decarboxylase: PBOR_12195; flavin prenyltransferase: PBOR_23325, PBOR_31220.
2-Methoxy-6-all-trans-polyprenyl-1,4-benzoquinol <=> 5-Methoxy-2-methyl-3-(all-trans-polyprenyl)benzene-1,4-diol. S-Adenosyl-L-methionine + 2-Methoxy-6-all-trans-polyprenyl-1,4-benzoquinol <=> S-Adenosyl-L-homocysteine + 5-Methoxy-2-methyl-3-(all-trans-polyprenyl)benzene-1,4-diol (R09737, EC 2.1.1.201). Catalysed by demethylmenaquinone methyltransferase / 2-methoxy-6-polyprenyl-1,4-benzoquinol methylase: PBOR_23335.
D-Fructose 6-phosphate <=> D-Mannose 6-phosphate. D-Mannose 6-phosphate <=> D-Fructose 6-phosphate (R00772, EC 5.3.1.8). Catalysed by mannose-6-phosphate isomerase: PBOR_07685.
D-Mannose 1-phosphate <=> GDP-mannose. GTP + D-Mannose 1-phosphate <=> Diphosphate + GDP-mannose (R00885, EC 2.7.7.13). Catalysed by mannose-1-phosphate guanylyltransferase: PBOR_01695, PBOR_05550, PBOR_25445.
Anthraniloyl-CoA <=> 2-Methylquinolin-4-ol. Anthraniloyl-CoA + 2 Malonyl-CoA <=> 2-Methylquinolin-4-ol + 3 CO2 + 3 CoA (R12049, EC 2.3.1.-). Catalysed by acyl carrier protein: PBOR_06585, PBOR_08450, PBOR_16875, PBOR_19340, PBOR_19370.
Indoleglycerol phosphate <=> Indole. Indoleglycerol phosphate <=> Indole + D-Glyceraldehyde 3-phosphate (R02340, EC 4.2.1.20). Catalysed by tryptophan synthase alpha chain: PBOR_23255; tryptophan synthase beta chain: PBOR_23260.
L-Methionine <=> S-Adenosyl-L-methionine. Orthophosphate + Diphosphate + S-Adenosyl-L-methionine <=> ATP + L-Methionine + H2O (R00177, EC 2.5.1.6). Catalysed by S-adenosylmethionine synthetase: PBOR_33635.
O-Phospho-L-serine <=> N-[(2S)-2-Amino-2-carboxyethyl]-L-glutamate. O-Phospho-L-serine + L-Glutamate <=> N-[(2S)-2-Amino-2-carboxyethyl]-L-glutamate + Orthophosphate (R11705, EC 2.5.1.140). Catalysed by N-(2-amino-2-carboxyethyl)-L-glutamate synthase: PBOR_13950.
Fe-coproporphyrin III <=> Heme. Fe-coproporphyrin III + 2 Hydrogen peroxide <=> Heme + 2 CO2 + 4 H2O (R11522, EC 1.3.98.5). Catalysed by hydrogen peroxide-dependent heme synthase: PBOR_30050.
L-Arogenate <=> L-Phenylalanine. L-Arogenate <=> L-Phenylalanine + H2O + CO2 (R00691, EC 4.2.1.51). Catalysed by prephenate dehydratase: PBOR_28455.
Presqualene diphosphate <=> 4,4'-Diapophytoene. Presqualene diphosphate <=> 4,4'-Diapophytoene + Diphosphate (R09793, EC 2.5.1.96). Catalysed by 4,4'-diapophytoene synthase: PBOR_33895.
4,4'-Diapophytoene <=> 4,4'-Diaponeurosporene. 4,4'-Diapophytoene + 3 FAD <=> 4,4'-Diaponeurosporene + 3 FADH2 (R07653, EC 1.3.8.2). Catalysed by 4,4'-diapophytoene desaturase: PBOR_33905.
trans,trans-Farnesyl diphosphate <=> di-trans,poly-cis-Undecaprenyl diphosphate. trans,trans-Farnesyl diphosphate + 8 Isopentenyl diphosphate <=> di-trans,poly-cis-Undecaprenyl diphosphate + 8 Diphosphate (R06447, EC 2.5.1.31). Catalysed by undecaprenyl diphosphate synthase: PBOR_21310.
trans,trans-Farnesyl diphosphate <=> all-trans-Heptaprenyl diphosphate. trans,trans-Farnesyl diphosphate + 4 Isopentenyl diphosphate <=> all-trans-Heptaprenyl diphosphate + 4 Diphosphate (R09247, EC 2.5.1.30). Catalysed by heptaprenyl diphosphate synthase component 1: PBOR_23340; heptaprenyl diphosphate synthase component 2: PBOR_23315.
Acyl-carrier protein + Malonyl-CoA <=> Malonyl-[acyl-carrier protein]. Malonyl-CoA + Acyl-carrier protein <=> CoA + Malonyl-[acyl-carrier protein] (R01626, EC 2.3.1.39). Catalysed by [acyl-carrier-protein] S-malonyltransferase: PBOR_08350, PBOR_16865.
Acetyl-CoA <=> Malonyl-CoA. ATP + Acetyl-CoA + HCO3- <=> ADP + Orthophosphate + Malonyl-CoA (R00742, EC 6.4.1.2). Catalysed by acetyl-CoA carboxylase, biotin carboxylase subunit: PBOR_24570; acetyl-CoA carboxylase carboxyl transferase subunit alpha: PBOR_11620; acetyl-CoA carboxylase carboxyl transferase subunit beta: PBOR_11615; acetyl-CoA carboxylase biotin carboxyl carrier protein: PBOR_24575.
Acetaldehyde <=> Acetate. Acetaldehyde + NAD+ + H2O <=> Acetate + NADH + H+ (R00710, EC 1.2.1.3). Catalysed by aldehyde dehydrogenase (NAD+): PBOR_18055, PBOR_34610.
Acetate <=> Acetyl-CoA. ATP + Acetate + CoA <=> AMP + Diphosphate + Acetyl-CoA (R00235, EC 6.2.1.1). Catalysed by acetyl-CoA synthetase: PBOR_04460, PBOR_15470.
cis-beta-D-Glucosyl-2-hydroxycinnamate <=> cis-2-Hydroxycinnamate. cis-beta-D-Glucosyl-2-hydroxycinnamate + H2O <=> cis-2-Hydroxycinnamate + D-Glucose (R04998, EC 3.2.1.21). Catalysed by beta-glucosidase: PBOR_01105, PBOR_09150, PBOR_09170, PBOR_25930, PBOR_28780.
Malonyl-CoA <=> Dodecanoyl-[acyl-carrier protein]. Malonyl-CoA + Acetyl-CoA <=> Dodecanoyl-[acyl-carrier protein] (R11671). Catalysed by 3-oxoacyl-[acyl-carrier protein] reductase: PBOR_13930, PBOR_14960, PBOR_16870, PBOR_21130, PBOR_23670, PBOR_33975, PBOR_34840; [acyl-carrier-protein] S-malonyltransferase: PBOR_08350, PBOR_16865.
sn-Glycerol 1-phosphate <=> Heptaprenylglyceryl phosphate. sn-Glycerol 1-phosphate + all-trans-Heptaprenyl diphosphate <=> Heptaprenylglyceryl phosphate + Diphosphate (R12699, EC 2.5.1.-). Catalysed by heptaprenylglyceryl phosphate synthase: PBOR_33100.
Heptaprenylglycerol <=> Diacetylheptaprenylglycerol. Heptaprenylglycerol + 2 Acetyl-CoA <=> Diacetylheptaprenylglycerol + 2 CoA (R12701, EC 2.3.1.-). Catalysed by heptaprenylglycerol acetyltransferase: PBOR_00735.
Pyruvate <=> Phosphoenolpyruvate. ATP + Pyruvate <=> ADP + Phosphoenolpyruvate (R00200, EC 2.7.1.40). Catalysed by pyruvate kinase: PBOR_08435, PBOR_11625, PBOR_35785.
Pyruvate <=> Acetyl-CoA. Pyruvate + CoA + NAD+ <=> Acetyl-CoA + CO2 + NADH + H+ (R00209, EC 1.2.1.104). Catalysed by pyruvate dehydrogenase E1 component subunit alpha: PBOR_20215; pyruvate dehydrogenase E1 component subunit beta: PBOR_20210; dihydrolipoyl dehydrogenase: PBOR_20200, PBOR_24405; pyruvate dehydrogenase E2 component (dihydrolipoyllysine-residue acetyltransferase): PBOR_20205.
Pyruvate <=> Acetyl-CoA. 2 Reduced ferredoxin + Acetyl-CoA + CO2 + 2 H+ <=> 2 Oxidized ferredoxin + Pyruvate + CoA (R01196, EC 1.2.7.1). Catalysed by pyruvate ferredoxin oxidoreductase alpha subunit: PBOR_20715; pyruvate ferredoxin oxidoreductase gamma subunit: PBOR_20720.
4-Coumarate <=> 4-Hydroxystyrene. 4-Coumarate <=> 4-Hydroxystyrene + CO2 (R02952, EC 4.1.1.102). Catalysed by flavin prenyltransferase: PBOR_23325, PBOR_31220.
L-Tyrosine <=> 3-(4-Hydroxyphenyl)pyruvate. L-Tyrosine + 2-Oxoglutarate <=> 3-(4-Hydroxyphenyl)pyruvate + L-Glutamate (R00734, EC 2.6.1.9). Catalysed by histidinol-phosphate aminotransferase: PBOR_23250.
Dimethylallyl diphosphate <=> tRNA containing 6-isopentenyladenosine. Dimethylallyl diphosphate + tRNA adenine <=> Diphosphate + tRNA containing 6-isopentenyladenosine (R01122, EC 2.5.1.75). Catalysed by tRNA dimethylallyltransferase: PBOR_20435.
Dimethylallyl diphosphate <=> 1-Hydroxy-2-methyl-2-butenyl 4-diphosphate. Dimethylallyl diphosphate + 2 Oxidized ferredoxin + H2O <=> 1-Hydroxy-2-methyl-2-butenyl 4-diphosphate + 2 Reduced ferredoxin + 2 H+ (R08210, EC 1.17.7.4). Catalysed by 4-hydroxy-3-methylbut-2-en-1-yl diphosphate reductase: PBOR_10680.
Chorismate <=> 3-[(1-Carboxyvinyl)oxy]benzoate. Chorismate <=> 3-[(1-Carboxyvinyl)oxy]benzoate + H2O (R10666, EC 4.2.1.151). Catalysed by chorismate dehydratase: PBOR_23320.
3-[(1-Carboxyvinyl)oxy]benzoate <=> 6-Amino-6-deoxyfutalosine. S-Adenosyl-L-methionine + 3-[(1-Carboxyvinyl)oxy]benzoate + H2O <=> 6-Amino-6-deoxyfutalosine + L-Methionine + HCO3- (R10667, EC 2.5.1.120). Catalysed by aminodeoxyfutalosine synthase: PBOR_30120.
Dehypoxanthine futalosine <=> Cyclic dehypoxanthine futalosine. Dehypoxanthine futalosine + S-Adenosyl-L-methionine <=> Cyclic dehypoxanthine futalosine + 5'-Deoxyadenosine + L-Methionine (R08588, EC 1.21.98.1). Catalysed by cyclic dehypoxanthinyl futalosine synthase: PBOR_10595.
Cyclic dehypoxanthine futalosine <=> 1,4-Dihydroxy-6-naphthoate. Cyclic dehypoxanthine futalosine <=> 1,4-Dihydroxy-6-naphthoate + Glycerone (R08589, EC 4.1.99.29). Catalysed by 5,8-dihydroxy-2-naphthoate synthase: PBOR_34500.
Menaquinone <=> Menaquinol. Menaquinone + H+ + NADH <=> Menaquinol + NAD+ (R02964, EC 1.6.5.2). Catalysed by NAD(P)H dehydrogenase (quinone): PBOR_35095, PBOR_35170; NAD(P)H dehydrogenase (quinone): PBOR_17350, PBOR_35160.
Futalosine <=> Dehypoxanthine futalosine. Futalosine + H2O <=> Dehypoxanthine futalosine + Hypoxanthine (R08587, EC 3.2.2.26). Catalysed by futalosine hydrolase: PBOR_34495.
Phylloquinol <=> Phylloquinone. Phylloquinone + NADH + H+ <=> Phylloquinol + NAD+ (R03816, EC 1.6.5.2). Catalysed by NAD(P)H dehydrogenase (quinone): PBOR_35095, PBOR_35170; NAD(P)H dehydrogenase (quinone): PBOR_17350, PBOR_35160.
L-Valine <=> 3-Methyl-2-oxobutanoic acid. L-Valine + H2O + NAD+ <=> 3-Methyl-2-oxobutanoic acid + Ammonia + NADH + H+ (R01434, EC 1.4.1.9). Catalysed by leucine dehydrogenase: PBOR_05395.
L-Isoleucine <=> (S)-3-Methyl-2-oxopentanoic acid. L-Isoleucine + NAD+ + H2O <=> (S)-3-Methyl-2-oxopentanoic acid + Ammonia + NADH + H+ (R02196, EC 1.4.1.9). Catalysed by leucine dehydrogenase: PBOR_05395.
2-Oxoglutarate <=> Succinyl-CoA. 2-Oxoglutarate + CoA + NAD+ <=> Succinyl-CoA + CO2 + NADH + H+ (R08549, EC 1.2.1.105). Catalysed by 2-oxoglutarate dehydrogenase E1 component: PBOR_02020; dihydrolipoyl dehydrogenase: PBOR_20200, PBOR_24405; 2-oxoglutarate dehydrogenase E2 component (dihydrolipoamide succinyltransferase): PBOR_02015.
L-Glutamate <=> 2-Oxoglutarate. 2 L-Glutamate + NADP+ <=> L-Glutamine + 2-Oxoglutarate + NADPH + H+ (R00114, EC 1.4.1.13). Catalysed by glutamate synthase (NADPH) large chain: PBOR_05755; glutamate synthase (NADPH) small chain: PBOR_01795, PBOR_20175.
L-Glutamate <=> L-Glutamyl 5-phosphate. ATP + L-Glutamate <=> ADP + L-Glutamyl 5-phosphate (R00239, EC 2.7.2.11). Catalysed by glutamate 5-kinase: PBOR_23045.
L-Glutamate <=> N-Acetyl-L-glutamate. Acetyl-CoA + L-Glutamate <=> CoA + N-Acetyl-L-glutamate (R00259, EC 2.3.1.1). Catalysed by amino-acid N-acetyltransferase: PBOR_27680; glutamate N-acetyltransferase / amino-acid N-acetyltransferase: PBOR_33455; N-acetylglutamate synthase: PBOR_02330.
N-Acetyl-L-glutamate <=> N-Acetyl-L-glutamate 5-phosphate. ATP + N-Acetyl-L-glutamate <=> ADP + N-Acetyl-L-glutamate 5-phosphate (R02649, EC 2.7.2.8). Catalysed by acetylglutamate kinase: PBOR_33450.
Uroporphyrinogen I <=> Coproporphyrinogen I. Uroporphyrinogen I <=> Coproporphyrinogen I + 4 CO2 (R04972, EC 4.1.1.37). Catalysed by uroporphyrinogen decarboxylase: PBOR_06250, PBOR_12905.
Coproporphyrinogen III <=> Coproporphyrin III. Coproporphyrinogen III + 3 Oxygen <=> Coproporphyrin III + 3 Hydrogen peroxide (R04178, EC 1.3.3.15). Catalysed by protoporphyrinogen/coproporphyrinogen III oxidase: PBOR_12915.
Heme <=> Heme O. Heme + H2O + trans,trans-Farnesyl diphosphate <=> Heme O + Diphosphate (R07411, EC 2.5.1.141). Catalysed by heme o synthase: PBOR_30230.
Heme O <=> Heme A. Heme O + H2O + 2 Acceptor <=> Heme A + 2 Reduced acceptor (R07412, EC 1.17.99.9). Catalysed by heme a synthase: PBOR_30170.
Heme <=> 5-Oxo-delta-bilirubin. Heme + 5 Reduced acceptor + 4 Oxygen <=> 5-Oxo-delta-bilirubin + Fe2+ + Formaldehyde + 5 Acceptor + 4 H2O (R10468, EC 1.14.99.48). Catalysed by heme oxygenase (staphylobilin-producing): PBOR_16395, PBOR_34135.
3-Phospho-D-glycerate <=> 3-Phospho-D-glyceroyl phosphate. ATP + 3-Phospho-D-glycerate <=> ADP + 3-Phospho-D-glyceroyl phosphate (R01512, EC 2.7.2.3). Catalysed by phosphoglycerate kinase: pgk (PBOR_00895).
3-Phospho-D-glycerate <=> 3-Phosphonooxypyruvate. 3-Phospho-D-glycerate + NAD+ <=> 3-Phosphonooxypyruvate + NADH + H+ (R01513, EC 1.1.1.95). Catalysed by D-3-phosphoglycerate dehydrogenase / 2-oxoglutarate reductase: PBOR_23470.
L-Serine <=> Pyruvate. L-Serine <=> Pyruvate + Ammonia (R00220, EC 4.3.1.17, 4.3.1.19). Catalysed by L-serine dehydratase: PBOR_02335, PBOR_02340; threonine dehydratase: PBOR_03530.
L-Serine <=> O-Phospho-L-serine. O-Phospho-L-serine + H2O <=> L-Serine + Orthophosphate (R00582, EC 3.1.3.3). Catalysed by phosphoserine phosphatase: PBOR_20315.
O-Phospho-L-serine <=> 3-Phosphonooxypyruvate. O-Phospho-L-serine + 2-Oxoglutarate <=> 3-Phosphonooxypyruvate + L-Glutamate (R04173, EC 2.6.1.52). Catalysed by phosphoserine aminotransferase: PBOR_10705.
L-Cystathionine <=> L-Homocysteine. L-Cystathionine + H2O <=> L-Homocysteine + Ammonia + Pyruvate (R01286, EC 4.4.1.13). Catalysed by cysteine-S-conjugate beta-lyase: PBOR_12520, PBOR_19200.
L-Homocysteine <=> L-Methionine. 5-Methyltetrahydrofolate + L-Homocysteine <=> Tetrahydrofolate + L-Methionine (R00946, EC 2.1.1.13). Catalysed by 5-methyltetrahydrofolate--homocysteine methyltransferase: PBOR_20305; methionine synthase / methylenetetrahydrofolate reductase (NADH): PBOR_15635.
2-(2'-Methylthio)ethylmalic acid <=> 3-(2'-Methylthio)ethylmalic acid (R08620, EC 4.2.1.170). Catalysed by 3-isopropylmalate/(R)-2-methylmalate dehydratase large subunit: PBOR_23025.
2-Oxo-5-methylthiopentanoic acid <=> Homomethionine. 2-Oxo-5-methylthiopentanoic acid + L-Amino acid <=> Homomethionine + 2-Oxo acid (R08622, EC 2.6.1.-). Catalysed by branched-chain amino acid aminotransferase: PBOR_28450.
L-Homocysteine <=> L-Methionine. 5-Methyltetrahydropteroyltri-L-glutamate + L-Homocysteine <=> Tetrahydropteroyltri-L-glutamate + L-Methionine (R04405, EC 2.1.1.14). Catalysed by 5-methyltetrahydropteroyltriglutamate--homocysteine methyltransferase: PBOR_24900.
D-Glycerate <=> 2-Phospho-D-glycerate. D-Glycerate + ATP <=> 2-Phospho-D-glycerate + ADP (R08572, EC 2.7.1.165). Catalysed by glycerate 2-kinase: PBOR_25525.
2-Phospho-D-glycerate <=> Phosphoenolpyruvate. 2-Phospho-D-glycerate <=> Phosphoenolpyruvate + H2O (R00658, EC 4.2.1.11). Catalysed by enolase 1/2/3: eno (PBOR_00910).
2-Phospho-D-glycerate <=> 3-Phospho-D-glycerate (R01518, EC 5.4.2.11, 5.4.2.12). Catalysed by 2,3-bisphosphoglycerate-dependent phosphoglycerate mutase: PBOR_04180, PBOR_06440, gpmA (PBOR_29770); 2,3-bisphosphoglycerate-independent phosphoglycerate mutase: PBOR_00905; 2,3-bisphosphoglycerate-dependent phosphoglycerate mutase: PBOR_06230, PBOR_14175, PBOR_21000.
Ammonia <=> L-Glutamine. L-Glutamine + H2O <=> L-Glutamate + Ammonia (R00256, EC 3.5.1.2, 6.3.5.5). Catalysed by carbamoyl-phosphate synthase large subunit: PBOR_27050; phosphoribosylformylglycinamidine synthase subunit PurQ / glutaminase: PBOR_03475.
L-Proline <=> (S)-1-Pyrroline-5-carboxylate. L-Proline + NAD+ <=> (S)-1-Pyrroline-5-carboxylate + NADH + H+ (R01248, EC 1.5.1.2). Catalysed by pyrroline-5-carboxylate reductase: PBOR_06260, PBOR_23055.
L-Proline <=> (S)-1-Pyrroline-5-carboxylate. L-Proline + NADP+ <=> (S)-1-Pyrroline-5-carboxylate + NADPH + H+ (R01251, EC 1.5.1.2). Catalysed by pyrroline-5-carboxylate reductase: PBOR_06260, PBOR_23055.
ATP + Glycerol <=> ADP + sn-Glycerol 3-phosphate (R00847, EC 2.7.1.30). Catalysed by glycerol kinase: glpK (PBOR_23505).
Links Glycerol and Glycerone. Glycerol + NAD+ <=> Glycerone + NADH + H+ (R01034, EC 1.1.1.6). Catalysed by glycerol dehydrogenase: gldA (PBOR_05680), gldA (PBOR_13385).
Links D-Glyceraldehyde and D-Glycerate. D-Glyceraldehyde + NAD+ + H2O <=> D-Glycerate + NADH + H+ (R01752, EC 1.2.1.3). Catalysed by aldehyde dehydrogenase (NAD+): PBOR_18055, PBOR_34610.
Links Triacylglycerol and 1,2-Diacyl-sn-glycerol. Triacylglycerol + H2O <=> 1,2-Diacyl-sn-glycerol + Fatty acid (R02250, EC 3.1.1.3). Catalysed by triacylglycerol lipase: PBOR_22190.
CDP-diacylglycerol <=> Phosphatidylserine. CDP-diacylglycerol + L-Serine <=> CMP + Phosphatidylserine (R01800, EC 2.7.8.8). Catalysed by CDP-diacylglycerol---serine O-phosphatidyltransferase: PBOR_17865, PBOR_32995.
Phosphatidylserine <=> Phosphatidylethanolamine. Phosphatidylserine <=> Phosphatidylethanolamine + CO2 (R02055, EC 4.1.1.65). Catalysed by phosphatidylserine decarboxylase: PBOR_29730.
Phosphatidate <=> CDP-diacylglycerol. CTP + Phosphatidate <=> Diphosphate + CDP-diacylglycerol (R01799, EC 2.7.7.41). Catalysed by phosphatidate cytidylyltransferase: PBOR_21305, PBOR_35255.
Phosphatidate <=> 1-Acyl-sn-glycerol 3-phosphate. Phosphatidate + CoA <=> 1-Acyl-sn-glycerol 3-phosphate + Acyl-CoA (R02241, EC 2.3.1.51). Catalysed by 1-acyl-sn-glycerol-3-phosphate acyltransferase: PBOR_14190, PBOR_23410.
1,2-Diacyl-sn-glycerol <=> Phosphatidate. ATP + 1,2-Diacyl-sn-glycerol <=> ADP + Phosphatidate (R02240, EC 2.7.1.107). Catalysed by diacylglycerol kinase (ATP): PBOR_03630.
ADP <=> ATP. ATP + NDP <=> ADP + Nucleoside triphosphate (R00331, EC 2.7.4.6). Catalysed by nucleoside-diphosphate kinase: PBOR_23310.
L-Glutamate 5-semialdehyde <=> L-Glutamyl 5-phosphate. L-Glutamate 5-semialdehyde + Orthophosphate + NADP+ <=> L-Glutamyl 5-phosphate + NADPH + H+ (R03313, EC 1.2.1.41). Catalysed by glutamate-5-semialdehyde dehydrogenase: proA (PBOR_23050).
N-Acetyl-L-glutamate 5-semialdehyde <=> N-Acetyl-L-glutamate 5-phosphate. N-Acetyl-L-glutamate 5-semialdehyde + Orthophosphate + NADP+ <=> N-Acetyl-L-glutamate 5-phosphate + NADPH + H+ (R03443, EC 1.2.1.38). Catalysed by N-acetyl-gamma-glutamyl-phosphate reductase: argC (PBOR_33460).
S-Adenosylmethioninamine + Putrescine <=> Spermidine. S-Adenosylmethioninamine + Putrescine <=> 5'-Methylthioadenosine + Spermidine (R01920, EC 2.5.1.16). Catalysed by spermidine synthase: PBOR_04705.
sn-Glycerol 3-phosphate <=> Glycerone phosphate. sn-Glycerol 3-phosphate + NAD+ <=> Glycerone phosphate + NADH + H+ (R00842, EC 1.1.1.94). Catalysed by glycerol-3-phosphate dehydrogenase (NAD(P)+): gpsA (PBOR_23390).
